One subsystem of AGORA2 Streptococcus pneumoniae EU NP05, a genome-scale metabolic model of Streptococcus pneumoniae EU NP05, version 2.01: 8 reactions and 1 gene.

reaction | equation | compartment | EC | gene rule | PMID
a-galactosidase (melibiose) | H2O + Melibiose -> D-Galactose + D-glucose | cytosol | 3.2.1.22 | CN25_RS12130 | -
a-galactosidase (stachyose) | H2O + Stachyose <-> D-Galactose + Raffinose | cytosol | 3.2.1.22 | CN25_RS12130 | -
Raffinose galactohydrolase | H2O + Raffinose -> D-Galactose + Sucrose | cytosol | 3.2.1.22 | CN25_RS12130 | -
sucrose hydrolyzing enzyme | H2O + Sucrose -> D-Fructose + D-glucose | cytosol | 3.2.1.26 | - | -
Inulin degradation by beta-2->1-fructanase | 29 H2O + Chicory inulin -> 29 D-Fructose + D-glucose | cytosol | - | - | -
Beta-2-1 fructan degradation, extracellular | 2 H2O + Kestose (2 fru, 1 glc inulin-type fructo-oligosaccharide) -> 2 D-Fructose + D-glucose | extracellular space | 3.2.1.65 | - | -
Beta-2-1 fructan degradation, extracellular | 4 H2O + Kestopentaose (4 fru, 1 glc inulin-type fructo-oligosaccharide) -> 4 D-Fructose + D-glucose | extracellular space | 3.2.1.65 | - | -
Beta-2-1 fructan degradation, extracellular | 3 H2O + Kestotetraose (3 fru, 1 glc inulin-type fructo-oligosaccharide) -> 3 D-Fructose + D-glucose | extracellular space | 3.2.1.65 | - | -

Subsystem: Plant polysaccharide degradation